# Biosynthesis of various other secondary metabolites - Pectobacterium atrosepticum SCRI1043
KEGG pathway eca00997
Organism: Pectobacterium atrosepticum SCRI1043 (Prokaryotes > Bacteria > Enterobacteria > Pectobacterium)
The steps and any description are KEGG's general ones. This genome's genes are matched to them by orthology.
Class: Metabolism > Biosynthesis of other secondary metabolites

Paerucumarin biosynthesis, tyrosine => paerucumarin (module M01068, partly present)
(1) L-Tyrosine => (2S)-3-(4-Hydroxyphenyl)-2-isocyanopropanoate. L-Tyrosine + D-Ribulose 5-phosphate <=> (2S)-3-(4-Hydroxyphenyl)-2-isocyanopropanoate + Hydroxyacetone + Formaldehyde + Orthophosphate + H2O (R12150, EC 4.1.99.24). Catalysed by L-tyrosine isonitrile synthase: pvcA (ECA3381).
(2) (2S)-3-(4-Hydroxyphenyl)-2-isocyanopropanoate => (2E)-3-(4-Hydroxyphenyl)-2-isocyanoprop-2-enoate. (2S)-3-(4-Hydroxyphenyl)-2-isocyanopropanoate + 2-Oxoglutarate + Oxygen <=> (2E)-3-(4-Hydroxyphenyl)-2-isocyanoprop-2-enoate + Succinate + CO2 + H2O (R12081, EC 1.14.20.9). Catalysed by L-tyrosine isonitrile desaturase/decarboxylase: pvcB (ECA3380).
(3) (2E)-3-(4-Hydroxyphenyl)-2-isocyanoprop-2-enoate => Paerucumarin. Reaction R12884. No gene is listed for this step.
